C_scindens_ATCC35704 (cumbof/muODE): mycolyl-arabinogalactan-peptidoglycan complex biosynthesis
Organism: an organism or community that the file does not name
4 reactions and 2 genes.

reaction | equation | compartment | EC | gene rule | PMID
UDPglucose 4-epimerase | UDP-glucose <-> UDP-galactose | cytosol | 5.1.3.2 | CP036170_1_1337 | -
UDP-D-galactopyranose furanomutase | UDP-galactose <-> UDP-D-galacto-1,4-furanose | cytosol | 5.4.99.9 | CP036170_1_56 | -
UDP-N-acetyl-D-glucosamine 4-epimerase | UDP-N-acetylglucosamine <-> UDP-N-acetyl-D-galactosamine | cytosol | 5.1.3.7 | CP036170_1_1337 | -
dTDPglucose 4-epimerase | dTDPglucose <-> dTDP-galactose | cytosol | 5.1.3.2 | CP036170_1_1337 | -